EMBL GEMs Pseudoglutamicibacter albus DNF00011: Nucleotide Salvage Pathway
Organism: Pseudoglutamicibacter albus DNF00011
52 reactions and 31 genes.
The model file names no subsystems; reactions are grouped by the subsystem or pathway that their identifiers have in BiGG, VMH, KEGG or MetaCyc, so a group may be only a fragment of its pathway.

- AMP + ATP <=> 2 ADP in the cytosol. Adenylate kinase (EC 2.7.4.3), encoded by WP_035758080.1.
- AMP + GTP <=> ADP + GDP in the cytosol. Adentylate kinase (GTP) (EC 2.7.4.4), encoded by WP_035758080.1.
- Adenine + 5-Phospho-alpha-D-ribose 1-diphosphate => AMP + Diphosphate in the cytosol. Adenine phosphoribosyltransferase (EC 2.4.2.8), encoded by WP_084590499.1.
- ATP + H+ + H2O => ITP + Ammonium in the cytosol. ATP amine hydrolysis (spontaneous) (EC 3.5.4.18), spontaneous (no gene).
- AMP + ITP <=> ADP + IDP in the cytosol. Adentylate kinase (ITP), encoded by WP_035758080.1.
- H2O + ITP => H+ + IDP + Phosphate in the cytosol. Nucleoside-triphosphatase (ITP) (EC 3.6.1.5), encoded by WP_035754554.1.
- H2O + ITP => H+ + IMP + Diphosphate in the cytosol. Nucleoside triphosphate pyrophosphorylase (itp) (EC 3.6.1.8), encoded by WP_052048264.1.
- Cytosine + H+ + H2O => Ammonium + Uracil in the cytosol. Cytosine deaminase (EC 3.5.4.1), encoded by WP_035754801.1.
- 5-Phospho-alpha-D-ribose 1-diphosphate + Uracil => Diphosphate + UMP in the cytosol. Uracil phosphoribosyltransferase (EC 2.4.2.9), encoded by WP_035754803.1 or WP_035755172.1.
- ATP + UMP <=> ADP + UDP in the cytosol. UMP kinase (EC 2.7.4.4), encoded by WP_035756906.1 or WP_035757531.1.
- ATP + CMP <=> ADP + CDP in the cytosol. Cytidylate kinase (CMP) (EC 2.7.4.25), encoded by WP_035757531.1.
- ATP + CDP <=> ADP + CTP in the cytosol. Nucleoside-diphosphate kinase (ATP:CDP) (EC 2.7.4.6), encoded by WP_035755088.1.
- CTP + H2O => CDP + H+ + Phosphate in the cytosol. Nucleoside-triphosphatase (CTP) (EC 3.6.1.5), encoded by WP_035754554.1.
- CDP + Reduced thioredoxin => DCDP + H2O + Oxidized thioredoxin in the cytosol. Ribonucleoside-diphosphate reductase (CDP) (EC 1.17.4.1), encoded by WP_035755743.1 or WP_035756166.1 or (WP_035755108.1 and WP_035755110.1) or (WP_035755110.1 and WP_035757117.1).
- ATP + DCMP <=> ADP + DCDP in the cytosol. Cytidylate kinase (dCMP) (EC 2.7.4.25), encoded by WP_035757531.1.
- ATP + DCDP <=> ADP + DCTP in the cytosol. Nucleoside-diphosphate kinase (ATP:dCDP) (EC 2.7.4.6), encoded by WP_035755088.1.
- DCTP + H+ + H2O => DUTP + Ammonium in the cytosol. DCTP deaminase (EC 3.5.4.13), encoded by WP_035757781.1.
- DUTP + H2O => DUMP + H+ + Diphosphate in the cytosol. DUTP diphosphatase (EC 3.6.1.23), encoded by WP_052048229.1.
- DUMP + 5,10-Methylenetetrahydrofolate => 7,8-Dihydrofolate + DTMP in the cytosol. Thymidylate synthase (EC 2.1.1.45), encoded by WP_035757989.1 or WP_083289513.1.
- ATP + DTMP <=> ADP + DTDP in the cytosol. DTMP kinase (EC 2.7.4.9), encoded by WP_084590493.1.
- ATP + DTDP <=> ADP + DTTP in the cytosol. Nucleoside-diphosphate kinase (ATP:dTDP) (EC 2.7.4.6), encoded by WP_035755088.1.
- DTTP + H2O => DTMP + H+ + Diphosphate in the cytosol. Nucleoside triphosphate pyrophosphorylase (dttp) (EC 3.6.1.19), encoded by WP_052048280.1.
- ATP + DUMP <=> ADP + DUDP in the cytosol. Uridylate kinase (dUMP) (EC 2.7.4.9), encoded by WP_035757531.1 or WP_084590493.1.
- ATP + DUDP <=> ADP + DUTP in the cytosol. Nucleoside-diphosphate kinase (ATP:dUDP) (EC 2.7.4.6), encoded by WP_035755088.1.
- DCTP + H2O => DCMP + H+ + Diphosphate in the cytosol. Nucleoside triphosphate pyrophosphorylase (dctp) (EC 3.6.1.65), encoded by WP_052048280.1 or WP_052048291.1 or WP_084590535.1.
- CTP + H2O => CMP + H+ + Diphosphate in the cytosol. Nucleoside triphosphate pyrophosphorylase (ctp) (EC 3.6.1.8), encoded by WP_052048280.1 or WP_052048291.1 or WP_084590535.1.
- GTP + 2 H2O => GMP + 2 H+ + 2 Phosphate in the cytosol. GTP diphosphohydrolase (EC 3.6.1.5), encoded by WP_035755138.1.
- ATP + GMP <=> ADP + GDP in the cytosol. Guanylate kinase (GMP:ATP) (EC 2.7.4.8), encoded by WP_052048300.1 or WP_052048313.1.
- GTP + H+ + H2O => Ammonium + XTP in the cytosol. GTP amine hydrolysis (spontaneous), spontaneous (no gene).
- H2O + XTP => H+ + Diphosphate + Xanthosine 5'-phosphate in the cytosol. Nucleoside triphosphate pyrophosphorylase (xtp) (EC 3.6.1.66), encoded by WP_052048264.1.
- Guanine + 5-Phospho-alpha-D-ribose 1-diphosphate => GMP + Diphosphate in the cytosol. Guanine phosphoribosyltransferase (EC 2.4.2.8), no gene assigned.
- ATP + GDP <=> ADP + GTP in the cytosol. Nucleoside-diphosphate kinase (ATP:GDP) (EC 2.7.4.6), encoded by WP_035755088.1.
- ATP + UDP <=> ADP + UTP in the cytosol. Nucleoside-diphosphate kinase (ATP:UDP) (EC 2.7.4.6), encoded by WP_035755088.1.
- H2O + UTP => H+ + Diphosphate + UMP in the cytosol. Nucleoside triphosphate pyrophosphorylase (utp) (EC 3.6.1.8), encoded by WP_052048280.1.
- ATP + H+ + Nicotinate D-ribonucleotide <=> Deamino-NAD+ + Diphosphate in the cytosol. Nicotinate-nucleotide adenylyltransferase (EC 2.7.7.18), encoded by WP_083289555.1.
- GTP + H2O => GDP + H+ + Phosphate in the cytosol. Nucleoside-triphosphatase (GTP) (EC 3.6.5.6), encoded by WP_035754554.1.
- GTP + H2O => GMP + H+ + Diphosphate in the cytosol. Nucleoside triphosphate pyrophosphorylase (gtp) (EC 3.6.1.8), encoded by WP_052048280.1 or WP_052048574.1.
- ATP + H2O => AMP + H+ + Diphosphate in the cytosol. Nucleoside triphosphate pyrophosphorylase (atp) (EC 3.6.1.8), encoded by WP_052048280.1.
- GTP + H2O => Guanosine + Inorganic triphosphate in the cytosol. Nucleoside triphosphate tripolyhydrolase, encoded by WP_083285553.1.
- ATP + Guanosine => ADP + GMP + H+ in the cytosol. Guanosine kinase (EC 2.7.1.73), no gene assigned.
- Inosine + Phosphate <=> Hypoxanthine + Alpha-D-Ribose 1-phosphate in the cytosol. Purine-nucleoside phosphorylase (Inosine) (EC 2.4.2.15), no gene assigned.
- Hypoxanthine + 5-Phospho-alpha-D-ribose 1-diphosphate => IMP + Diphosphate in the cytosol. Hypoxanthine phosphoribosyltransferase (Hypoxanthine) (EC 2.4.2.8), encoded by WP_052048441.1.
- ADP + Reduced thioredoxin => DADP + H2O + Oxidized thioredoxin in the cytosol. Ribonucleoside-diphosphate reductase (ADP) (EC 1.17.4.1), encoded by WP_035755743.1 or WP_035756166.1.
- ATP + DAMP <=> ADP + DADP in the cytosol. Deoxyadenylate kinase (EC 2.7.4.3), encoded by WP_035758080.1 or WP_083285465.1.
- ATP + DADP <=> ADP + DATP in the cytosol. Nucleoside-diphosphate kinase (ATP:dADP) (EC 2.7.4.6), encoded by WP_035755088.1.
- DATP + H2O => DAMP + H+ + Diphosphate in the cytosol. Nucleoside triphosphate pyrophosphorylase (datp) (EC 3.6.1.19), encoded by WP_052048280.1.
- GDP + Reduced thioredoxin => DGDP + H2O + Oxidized thioredoxin in the cytosol. Ribonucleoside-diphosphate reductase (GDP) (EC 1.17.4.1), encoded by WP_035755743.1 or WP_035756166.1 or (WP_035755108.1 and WP_035755110.1).
- ATP + DGMP <=> ADP + DGDP in the cytosol. Deoxyguanylate kinase (dGMP:ATP) (EC 2.7.4.8), encoded by WP_052048300.1 or WP_052048313.1.
- ATP + DGDP <=> ADP + DGTP in the cytosol. Nucleoside-diphosphate kinase (ATP:dGDP) (EC 2.7.4.6), encoded by WP_035755088.1.
- DGTP + H2O => DGMP + H+ + Diphosphate in the cytosol. Nucleoside triphosphate pyrophosphorylase (dgtp) (EC 3.6.1.19), encoded by WP_052048280.1 or WP_052048574.1.
- DGTP + H2O => Deoxyguanosine + Inorganic triphosphate in the cytosol. Nucleoside triphosphate tripolyhydrolase (EC 3.1.5.1), encoded by WP_083285553.1.
- Reduced thioredoxin + UDP => DUDP + H2O + Oxidized thioredoxin in the cytosol. Ribonucleoside-diphosphate reductase (UDP) (EC 1.17.4.1), encoded by WP_035755743.1 or WP_035756166.1.

Genes: WP_035758080.1, WP_084590499.1, WP_035754801.1, WP_035757531.1, WP_083285465.1, WP_035757781.1, WP_052048300.1, WP_052048313.1, WP_084590493.1, WP_052048229.1, WP_035755138.1, WP_052048441.1, WP_035755088.1, WP_083289555.1, WP_035754554.1, WP_052048280.1, WP_052048574.1, WP_052048264.1, WP_052048291.1, WP_084590535.1, WP_083285553.1, WP_035755743.1, WP_035756166.1, WP_035755108.1, WP_035755110.1, WP_035757117.1, WP_035757989.1, WP_083289513.1, WP_035756906.1, WP_035754803.1, WP_035755172.1